EMBL GEMs Desulfovibrio legallii KHC7: Exchange and demand reactions
Organism: Desulfovibrio legallii KHC7
139 reactions.

Boundary reactions, extracellular space, both ways: (S)-Propane-1,2-diol; H2O; 2-Dehydro-D-gluconate; H+; 2-Phosphoglycolate; L-Leucine; 3'-AMP; 3'-cmp; 3'-GMP; 3-Methylbutanoic acid; L-alanine-D-glutamate-meso-2,6-diaminoheptanedioate; 3'-UMP; 4-Aminobenzoate; 4-Hydroxybenzaldehyde; 4-Hydroxy-benzyl alcohol; L-Alanine; Chloride; 5-Methylthio-D-ribose; Acetaldehyde; Acetate; Choline; Phosphate; Ammonium; Adenine; Agmatine; 2-Oxoglutarate; L-Malate; D-Alanyl-D-alanine; L-Asparagine; L-Cysteine; D-Alanine; L-Glutamine; L-Threonine; Cys-Gly; N-Acetyl-D-glucosamine(anhydrous)N-Acetylmuramic acid; Fe3+; L-Lysine; L-Aspartate; L-Phenylalanine; Arsenite; Arsenate; Potassium; L-Proline; Methanol; R R 2 3 Butanediol; Butanol; Butyrate (n-C4:0); Benzoate; Calcium; Citrate; Magnesium; Mn2+; Co2+; Zinc; Succinate; Formate; Oxalate; CO2; P-Cresol; Cu2+; O2; L-Cystathionine; L-Glutamate; Diacetyl; Decanoate (n-C10:0); Dodecanoate (n-C12:0); Dihydroxyacetone; D-Lactate; Hexadecanoate (n-C16:0); Hexadecenoate (n-C16:1); Octadecanoate (n-C18:0); Octadecenoate (n-C18:1); Tetradecanoate (n-C14:0); Ethanol; H2; Fe2+; Enterochelin; Fe-enterobactin; Fumarate; Sn-Glycero-3-phosphoethanolamine; D-Galactarate; D-Gluconate; D-Glucuronate; Beta-1,3/1,4-glucan (Barley, n=6, Glc beta1->3,4 Glc); Glycerol 3-phosphate; Glycine betaine; Glycolate; Glycerol; Guanine; Hydrogen sulfide; L-Histidine; 4-Hydroxyphenylacetate; Hypoxanthine; Taurine; Indole 3 acetaldehyde; L-Isoleucine; Myo-Inositol; L-Lactate; Two linked disacharide pentapeptide murein units (uncrosslinked, middle of chain); Two disacharide linked murein units, pentapeptide crosslinked tetrapeptide (A2pm->D-ala) (middle of chain); Three disacharide linked murein units (pentapeptide crosslinked tetrapeptide (A2pm->D-ala) tetrapeptide corsslinked tetrapeptide (A2pm->D-ala)) (middle of chain); Two disacharide linked murein units, tetrapeptide corsslinked tetrapeptide (A2pm->D-ala) (middle of chain); Three disacharide linked murein units (tetrapeptide crosslinked tetrapeptide (A2pm->D-ala) & tetrapeptide corsslinked tetrapeptide (A2pm->D-ala)) (middle of chain); Two linked disacharide pentapeptide and tetrapeptide murein units (uncrosslinked, middle of chain); Two linked disacharide tetrapeptide murein units (uncrosslinked, middle of chain); Two linked disacharide tetrapeptide and tripeptide murein units (uncrosslinked, middle of chain); Two linked disacharide pentapeptide and tripeptide murein units (uncrosslinked, middle of chain); L-Methionine; Myo-Inositol hexakisphosphate; Molybdate; Nitrite; Nitrate; Nitric oxide; Undecaprenyl diphosphate galactose-rhamnose-mannose-abequose-acetyl; Octanoate (n-C8:0); Phenylacetic acid; Propionate (n-C3:0); 1-Propanol; Pyruvate; Sulfate; L-Tryptophan; L-Tyrosine; L-Valine; Spermidine; Salmochelin-S4-Fe-III; Salmochelin-S4; Shikimate; Sulfite; Sulfur; Thymine; Toluene; Thiosulfate; Tetradecenoate (n-C14:1); Uracil.
Boundary reactions, cytosol, leaves the system: 4-Hydroxy-benzyl alcohol; 5'-deoxyribose; Bis-molybdopterin guanine dinucleotide; Lipoate (protein bound); Siroheme.